3-hydroxypropanoate cycle in an organism or community that the file does not name
Subsystem of filtered-Reactions.tbl (DriesClose/Validation-PaRMMoSaHN), a genome-scale metabolic model of an organism or community that the file does not name. It holds 4 reactions and 4 genes.

1. carbonate hydro-lyase (carbon-dioxide-forming), EC 4.2.1.1
   H+ + H2CO3 <-> H2O + CO2  (cytosol)

2. Acetyl-CoA carbon-dioxide ligase, EC 2.1.3.15
   Acetyl-CoA + carboxybiotin -> Malonyl-CoA + BIOT  (cytosol)
   Genes: KDHFCO_09220 and KDHFCO_09225

3. biotin-carboxyl-carrier-protein:carbon-dioxide ligase (ADP-forming), EC 6.3.4.14
   ATP + H2CO3 + Holo-[carboxylase] -> Phosphate + H+ + ADP + Carboxybiotin-carboxyl-carrier protein  (cytosol)
   Genes: KDHFCO_03370 or KDHFCO_09230

4. Acetyl-CoA:carbon-dioxide ligase (ADP-forming), EC 2.1.3.15
   Acetyl-CoA + Carboxybiotin-carboxyl-carrier protein -> Malonyl-CoA + Holo-[carboxylase]  (cytosol)
   Genes: KDHFCO_09220 and KDHFCO_09225